Glyoxylate and dicarboxylate metabolism in Halothermothrix orenii H 168
Subsystem of KBase model GCF_000020485.1, a genome-scale metabolic model of Halothermothrix orenii H 168. It holds 6 reactions and 5 genes.
The model file names no subsystems; reactions are grouped by the subsystem or pathway that their identifiers have in BiGG, VMH, KEGG or MetaCyc, so a group may be only a fragment of its pathway.

1. (R,R)-tartrate hydro-lyase (oxaloacetate-forming) (rxn00245_c0), EC 4.2.1.32
   Tartrate -> H2O + Oxaloacetate  (cytosol)
   Genes: HORE_RS05290 or HORE_RS05285

2. L-Glutamate:ferredoxin oxidoreductase (transaminating) (rxn12822_c0), EC 1.4.7.1
   2 L-Glutamate + 2 Oxidizedferredoxin <-> 2-Oxoglutarate + L-Glutamine + 2 H+ + 2 Reducedferredoxin  (cytosol)
   Genes: HORE_RS09000

3. 2-Phosphoglycolate phosphohydrolase (rxn00980_c0), EC 3.1.3.18
   H2O + 2-Phosphoglycolate -> Phosphate + Glycolate  (cytosol)
   Genes: HORE_RS09940

4. Glycolate:NADP+ oxidoreductase (rxn00324_c0), EC 1.1.1.26, 1.1.1.79
   NADP + Glycolate <-> NADPH + Glyoxalate + H+  (cytosol)
   Genes: HORE_RS11315

5. Glycolate:NAD+ oxidoreductase (rxn00512_c0), EC 1.1.1.26, 1.1.1.29, 1.1.99.14
   NAD + Glycolate <-> NADH + Glyoxalate + H+  (cytosol)
   Genes: HORE_RS11315

6. glycolaldehyde:NAD+ oxidoreductase (rxn00979_c0), EC 1.2.1.21
   H2O + NAD + Glycolaldehyde -> NADH + 2 H+ + Glycolate  (cytosol)

Genes: HORE_RS05290, HORE_RS05285, HORE_RS11315, HORE_RS09000, HORE_RS09940